Methionine and cysteine metabolism in Mycobacterium abscessus 4S 0303
Subsystem of AGORA2 Mycobacterium abscessus 4S 0303, a genome-scale metabolic model of Mycobacterium abscessus 4S 0303, version 2.01. It holds 17 reactions and 20 genes.
Reactions are grouped by the subsystem they have in other AGORA2 strains.

1. Methyltransferase (5MTHCYST), EC 2.1.1.-
   5 Methyltetrahydropteroyltri L glutamate + S-Adenosyl-L-homocysteine + H+ <=> S-Adenosyl-L-methionine + Tetrahydropteroyltri L glutamate  (cytoplasm)
   Genes: HJ81_RS01600
   MetaNetX MNXR29256

2. Adenosylhomocysteinase (AHC), EC 3.3.1.1
   S-Adenosyl-L-homocysteine + H2O <=> Adenosine + L-homocysteine  (cytoplasm)
   Genes: HJ81_RS06760
   MetaNetX MNXR578

3. O-Acetyl-L-homoserine acetate-lyase (AHSERL3), EC 2.5.1.49
   O-Acetyl-L-homoserine + Reduced thioredoxin + thiosulfate(2-) <=> Acetate + H+ + L-homocysteine + Sulfite + Oxidized thioredoxin  (cytoplasm)
   Genes: HJ81_RS03380 or HJ81_RS06305
   MetaNetX MNXR93985

4. cysteine synthase (Thiosulfate) (CYSS3r), EC 2.5.1.47
   O-Acetyl-L-serine + Reduced thioredoxin + thiosulfate(2-) <=> Acetate + L-cysteine + H+ + Sulfite + Oxidized thioredoxin  (cytoplasm)
   Genes: HJ81_RS15550
   MetaNetX MNXR82091

5. Cysteine Desulfhydrase (CYSDS), EC 4.4.1.1
   L-cysteine + H2O => Hydrogen sulfide + Ammonium + Pyruvate  (cytoplasm)
   Genes: HJ81_RS15905 or HJ81_RS08520
   MetaNetX MNXR82085

6. O-acetylhomoserine (thiol)-lyase (AHSERL2), EC 2.5.1.49
   O-Acetyl-L-homoserine + Hydrogen sulfide => Acetate + H+ + L-homocysteine  (cytoplasm)
   Genes: 1001722.3.3456.peg or 1001722.3.4058.peg
   MetaNetX MNXR30666

7. Cystathionine Beta-Synthase (CYSTS), EC 4.2.1.22
   L-homocysteine + L-serine => L-cystathionine + H2O  (cytoplasm)
   Genes: 1001722.3.1465_8.peg or 1001722.3.1542_5.peg or 1001722.3.1742_7.peg or 1001722.3.548_7.peg
   Rhea 10115; KEGG R01290; MetaNetX MNXR97019

8. Cystathionine G-Lyase (CYSTGL), EC 4.4.1.1
   L-cystathionine + H2O => 2-Oxobutanoate + L-cysteine + Ammonium  (cytoplasm)
   Genes: HJ81_RS08520 or HJ81_RS15905
   Rhea 14008; KEGG R01001; MetaNetX MNXR97012

9. Methionine Synthase (METS), EC 2.1.1.13
   5-Methyltetrahydrofolate + L-homocysteine => H+ + L-methionine + 5,6,7,8-Tetrahydrofolate  (cytoplasm)
   Genes: 1001722.3.872.peg
   Rhea 11175; KEGG R00946; MetaNetX MNXR101481

10. Methionine Adenosyltransferase (METAT), EC 2.5.1.6
   ATP + H2O + L-methionine => S-Adenosyl-L-methionine + phosphate + Diphosphate  (cytoplasm)
   Genes: HJ81_RS10830
   Rhea 21083; KEGG R00177; MetaNetX MNXR101407

11. L-methionine-S-oxide reductase, reversible (METSOXR1r), EC 1.8.4.13, 1.8.4.14
   L-Methionine Sulfoxide + Reduced thioredoxin <=> H2O + L-methionine + Oxidized thioredoxin  (cytoplasm)
   Genes: HJ81_RS21645
   MetaNetX MNXR83306

12. 5 methyltetrahydropteroyltriglutamate homocysteine S methyltransferase (MTHPTGHM), EC 2.1.1.14
   5 Methyltetrahydropteroyltri L glutamate + L-homocysteine => L-methionine + Tetrahydropteroyltri L glutamate  (cytoplasm)
   Genes: 1001722.3.4439_18.peg
   MetaNetX MNXR7613

13. cysteine synthase (CYSS), EC 2.5.1.47
   O-Acetyl-L-serine + Hydrogen sulfide => Acetate + L-cysteine + H+  (cytoplasm)
   Genes: 1001722.3.1465_8.peg or 1001722.3.1542_5.peg or 1001722.3.1742_7.peg or 1001722.3.548_7.peg
   MetaNetX MNXR30965

14. O-succinylhomoserine lyase (H2S), irreversible (SHSL2), EC 4.2.99.9
   Hydrogen sulfide + O-Succinyl-L-homoserine => H+ + L-homocysteine + Succinate  (cytoplasm)
   Genes: HJ81_RS06305 or HJ81_RS03380
   MetaNetX MNXR32404

15. homoserine O-trans-acetylase (HSERTA), EC 2.3.1.31
   Acetyl-CoA + L-homoserine <=> O-Acetyl-L-homoserine + CoA  (cytoplasm)
   Genes: 1001722.3.3457.peg
   MetaNetX MNXR3046

16. RE3009C
   Phosphoadenosine phosphosulfate + Reduced thioredoxin => 2 H+ + adenosine 3,5-bismonophosphate(4-) + Sulfite + Oxidized thioredoxin  (cytoplasm)
   Genes: HJ81_RS13645 and HJ81_RS13645
   MetaNetX MNXR83571

17. Serine acetyltransferase (EC 2.3.1.30) (SERATi)
   Acetyl-CoA + L-serine => O-Acetyl-L-serine + CoA  (cytoplasm)
   Genes: 1001722.3.3090_4.peg
   MetaNetX MNXR4808